Lipopolysaccharide biosynthesis in Enterococcus faecium LCT EF128
Subsystem of AGORA2 Enterococcus faecium LCT EF128, a genome-scale metabolic model of Enterococcus faecium LCT EF128, version 2.01. It holds 3 reactions and 4 genes.

1. Glucosyltransferase IV, reversible (GLCTR4r), EC 2.4.1.-
   phosphate + Sucrose ⇌ D-Fructose + D-Glucose 1-phosphate  (cytosol)
   Genes: WP_002322824.1
   MetaNetX MNXR79288

2. 3-deoxy-manno-octulosonate cytidylyltransferase (KDOCT2), EC 2.7.7.38
   CTP + 3-Deoxy-D-manno-2-octulosonate → CMP-3-deoxy-D-manno-octulosonate + Diphosphate  (cytosol)
   Genes: Y7G_RS0104965 or E6A31_RS07860 [WP_002294135.1]
   MetaNetX MNXR69298

3. dTDP-4-dehydrorhamnose reductase, reversible (TDPDRRr), EC 1.1.1.133
   dTDP-4-dehydro-6-deoxy-L-mannose(2-) + H+ + NADPH ⇌ dTDP-L-rhamnose + NADP+  (cytosol)
   Genes: Y7G_RS0109015 or Y7G_RS0109015
   MetaNetX MNXR69950

Genes: WP_002322824.1, Y7G_RS0104965, E6A31_RS07860, Y7G_RS0109015